One subsystem of AGORA2 Streptococcus agalactiae GB00003, a genome-scale metabolic model of Streptococcus agalactiae GB00003, version 2.01: 18 reactions and 29 genes.

1. Hexosaminidase, EC 3.2.1.52
   N,N-diacetylchitobiose + H2O ⇌ 2 N-acetyl-D-glucosamine  (cytosol)
   Genes: SAG0301_RS114090

2. N-Acetylglucosamine Kinase, EC 2.7.1.59
   N-acetyl-D-glucosamine + ATP → N-acetyl-D-glucosamine 6-phosphate(2-) + ADP + H+  (cytosol)

3. Phosphoacetylglucosamine Mutase, EC 5.4.2.3
   N-acetyl-D-glucosamine 6-phosphate(2-) ⇌ N-Acetyl-D-glucosamine 1-phosphate  (cytosol)
   Genes: WP_000077218.1 or WP_000077214.1 or SAG0301_RS113175 or WP_000077211.1 or SAG0301_RS120400 or SAG0301_RS121740

4. UDP-N-Acetylglucosamine Diphosphorylase, EC 2.7.7.23
   N-Acetyl-D-glucosamine 1-phosphate + H+ + UTP → Diphosphate + UDP-N-acetyl-alpha-D-glucosamine(2-)  (cytosol)
   Genes: 1154892.3.339_5_4.peg

5. UDP-N-acetylglucosamine 2-epimerase, EC 5.1.3.14
   UDP-N-acetyl-alpha-D-glucosamine(2-) ⇌ UDP-N-acetyl-D-mannosamine  (cytosol)
   Genes: SAG0301_RS113070 or WP_000717635.1

6. beta-1,4-N-acetylmannosaminyltransferase, EC 2.4.1.187
   UDP-N-acetyl-D-mannosamine + Undecaprenyl diphospho N-acetyl-glucosamine ⇌ N-Acetyl-beta-D-mannosaminyl-1,4-N-acetyl-D- glucosaminyldiphosphoundecaprenol + H+ + UDP  (cytosol)

7. UDP-N-acetyl-D-glucosamine 2-epimerase (Hydrolysis), EC 3.2.1.183, 5.1.3.14, 5.1.3.7
   H2O + UDP-N-acetyl-alpha-D-glucosamine(2-) ⇌ N-acetyl-D-mannosamine + H+ + UDP  (cytosol)
   Genes: SAG0301_RS113070 or WP_000717635.1

8. N-acetylneuraminate synthase, EC 2.5.1.56, 4.1.3.19
   N-acetyl-D-mannosamine + H2O + Phosphoenolpyruvate → N-acetylneuraminate + phosphate  (cytosol)
   Genes: WP_000262516.1 or SAG0301_RS113075

9. N-Acetylneuraminate lyase, EC 4.1.3.3
   N-acetylneuraminate → N-acetyl-D-mannosamine + Pyruvate  (cytosol)
   Genes: (WP_000654092.1 or SAG0301_RS119795) or (WP_000654092.1 or SAG0301_RS119795)

10. N-Acetyl-D-Mannosamine Kinase, EC 2.7.1.60
   N-acetyl-D-mannosamine + ATP → N-acetyl-D-mannosamine 6-phosphate(2-) + ADP + H+  (cytosol)
   Genes: SAG0301_RS119800

11. N-acetylmannosamine 6-phosphate epimerase, EC 5.1.3.9
   N-acetyl-D-mannosamine 6-phosphate(2-) ⇌ N-acetyl-D-glucosamine 6-phosphate(2-)  (cytosol)
   Genes: SAG0301_RS119765 or QOR44_RS00335 [WP_001120327.1]

12. N-Acetylglucosamine-6-Phosphate Deacetylase, EC 3.5.1.25
   N-acetyl-D-glucosamine 6-phosphate(2-) + H2O → Acetate + D-Glucosamine 6-phosphate  (cytosol)
   Genes: SAG0301_RS116660 or nagA [WP_000170470.1]

13. Glucosamine-6-Phosphate Deaminase, EC 3.5.99.6
   D-Glucosamine 6-phosphate + H2O → D-Fructose 6-phosphate + Ammonium  (cytosol)
   Genes: WP_001263956.1 or SAG0301_RS117460

14. Glutamine-Fructose-6-Phosphate Transaminase, EC 2.6.1.16
   D-Fructose 6-phosphate + L-glutamine → D-Glucosamine 6-phosphate + L-glutamate  (cytosol)
   Genes: 1154892.3.1023.peg

15. CMP Sialic Acid Synthase, EC 2.7.7.43
   N-acetylneuraminate + CTP → CMP-N-acetyl-beta-neuraminate(2-) + Diphosphate  (cytosol)
   Genes: SAG0301_RS113060

16. UDP-N-Acetylglucosamine 4-Epimerase, EC 5.1.3.7
   UDP-N-acetyl-alpha-D-glucosamine(2-) ⇌ UDP-N-acetyl-D-galactosamine(2-)  (cytosol)
   Genes: SAG0301_RS116065 or SAG0301_RS111510

17. UDP-N-acetylglucosamine 1-carboxyvinyltransferase (EC 2.5.1.7)
   Phosphoenolpyruvate + UDP-N-acetyl-alpha-D-glucosamine(2-) ⇌ phosphate + UDP-N-acetyl-3-O-(1-carboxyvinyl)-D-glucosamine  (cytosol)
   Genes: murA [WP_000357877.1] or WP_001226242.1 or SAG0301_RS117260 or SAG0301_RS117145

18. UDPglucosamine 4-epimerase
   UDP-glucosamine ⇌ UDP-galactosamine  (cytosol)
   Genes: SAG0301_RS116065 or SAG0301_RS111510

Genes: WP_000077218.1, WP_000077214.1, SAG0301_RS113175, WP_000077211.1, SAG0301_RS120400, SAG0301_RS121740, WP_000262516.1, SAG0301_RS113075, WP_000654092.1, SAG0301_RS119795, SAG0301_RS116660, nagA, SAG0301_RS114090, SAG0301_RS119765, QOR44_RS00335, SAG0301_RS119800, SAG0301_RS113060, SAG0301_RS116065, SAG0301_RS111510, WP_001263956.1, SAG0301_RS117460, 1154892.3.1023.peg, SAG0301_RS113070, WP_000717635.1, murA, WP_001226242.1, SAG0301_RS117260, SAG0301_RS117145, 1154892.3.339_5_4.peg

Subsystem: Aminosugar metabolism